# Biosynthesis of cofactors - Bacteroides zhangwenhongii
KEGG pathway bza01240
Organism: Bacteroides zhangwenhongii (Prokaryotes > Bacteria > Bacteroidota > Bacteroides)
Genes are placed on KEGG's reference pathway by orthology. The organism may not use every step.
Only part of this genome's gene assignments is listed here.
Class: Pathway map

Lipoic acid biosynthesis, plants and bacteria, octanoyl-ACP => dihydrolipoyl-E2/H (module M00881, complete in this genome)
1. Octanoyl-[acp] => [Lipoyl-carrier protein E2]-N6-octanoyl-L-lysine. Octanoyl-[acp] + Lipoyl-carrier protein E2 <=> [Lipoyl-carrier protein E2]-N6-octanoyl-L-lysine + Acyl-carrier protein (R12427, EC 2.3.1.181). Catalysed by lipoyl(octanoyl) transferase: lipB (ACNOHN_18255).
2. [Lipoyl-carrier protein E2]-N6-octanoyl-L-lysine => Enzyme N6-(dihydrolipoyl)lysine. [Lipoyl-carrier protein E2]-N6-octanoyl-L-lysine + [Fe-S] cluster scaffold protein carrying a [4Fe-4S]2+ cluster + 2 S-Adenosyl-L-methionine + 2 Reduced [2Fe-2S] ferredoxin + 8 H+ <=> Enzyme N6-(dihydrolipoyl)lysine + [Fe-S] cluster scaffold protein + 2 Hydrogen sulfide + 4 Fe2+ + 2 L-Methionine + 2 5'-Deoxyadenosine + 2 Oxidized [2Fe-2S] ferredoxin (R12423, EC 2.8.1.8). Catalysed by lipoyl synthase: lipA (ACNOHN_09555).
3. From the substrate of step 1: Octanoyl-[acp] => [Glycine cleavage system H]-N6-octanoyl-L-lysine. Octanoyl-[acp] + Glycine cleavage system H <=> [Glycine cleavage system H]-N6-octanoyl-L-lysine + Acyl-carrier protein (R12428, EC 2.3.1.181). Catalysed by lipoyl(octanoyl) transferase: lipB.
4. [Glycine cleavage system H]-N6-octanoyl-L-lysine => Dihydrolipoylprotein. [Glycine cleavage system H]-N6-octanoyl-L-lysine + [Fe-S] cluster scaffold protein carrying a [4Fe-4S]2+ cluster + 2 S-Adenosyl-L-methionine + 2 Reduced [2Fe-2S] ferredoxin + 8 H+ <=> Dihydrolipoylprotein + [Fe-S] cluster scaffold protein + 2 Hydrogen sulfide + 4 Fe2+ + 2 L-Methionine + 2 5'-Deoxyadenosine + 2 Oxidized [2Fe-2S] ferredoxin (R12424, EC 2.8.1.8). Catalysed by lipoyl synthase: lipA.

Biotin biosynthesis, pimeloyl-ACP/CoA => biotin (module M00123, complete in this genome)
1. Pimeloyl-[acyl-carrier protein] => 8-Amino-7-oxononanoate. Reaction R10124.
2. New starting compound: Pimeloyl-CoA => 8-Amino-7-oxononanoate. Reaction R03210.
3. 8-Amino-7-oxononanoate => 7,8-Diaminononanoate. S-Adenosyl-L-methionine + 8-Amino-7-oxononanoate <=> S-Adenosyl-4-methylthio-2-oxobutanoate + 7,8-Diaminononanoate (R03231, EC 2.6.1.62). Catalysed by adenosylmethionine---8-amino-7-oxononanoate aminotransferase: bioA (ACNOHN_13585).
4. 7,8-Diaminononanoate => Dethiobiotin. ATP + 7,8-Diaminononanoate + CO2 <=> ADP + Orthophosphate + Dethiobiotin (R03182, EC 6.3.3.3). Catalysed by dethiobiotin synthetase: bioD (ACNOHN_13565).
5. Dethiobiotin => Biotin. Dethiobiotin + Sulfur donor + 2 S-Adenosyl-L-methionine + 2 e- + 2 H+ <=> Biotin + 2 L-Methionine + 2 5'-Deoxyadenosine (R01078, EC 2.8.1.6). Catalysed by biotin synthase: hydE (ACNOHN_22530).

Adenine ribonucleotide biosynthesis, IMP => ADP,ATP (module M00049, complete in this genome)
1. IMP => N6-(1,2-Dicarboxyethyl)-AMP. Reaction R01135.
2. N6-(1,2-Dicarboxyethyl)-AMP => AMP. N6-(1,2-Dicarboxyethyl)-AMP <=> Fumarate + AMP (R01083, EC 4.3.2.2). Catalysed by adenylosuccinate lyase: purB (ACNOHN_08040).
3. AMP => ADP. Reaction R00127 or R00333.
4. ADP => ATP. ATP + NDP <=> ADP + Nucleoside triphosphate (R00331, EC 2.7.4.6). Catalysed by nucleoside-diphosphate kinase: ndk (ACNOHN_08330).

Pyrimidine ribonucleotide biosynthesis, UMP => UDP/UTP,CDP/CTP (module M00052, partly present)
1. UMP <=> UDP. ATP + UMP <=> ADP + UDP (R00158, EC 2.7.4.22). Catalysed by uridylate kinase: pyrH (ACNOHN_00290).
2. UDP <=> UTP. ATP + UDP <=> ADP + UTP (R00156, EC 2.7.4.6). Catalysed by nucleoside-diphosphate kinase: ndk.
3. UTP => CTP. Reaction R00571 or R00573.
4. CTP <=> CDP. ATP + CDP <=> ADP + CTP (R00570, EC 2.7.4.6). Catalysed by nucleoside-diphosphate kinase: ndk.

C1-unit interconversion, prokaryotes (module M00140, partly present)
1. Tetrahydrofolate => 5,10-Methylenetetrahydrofolate. 5,10-Methylenetetrahydrofolate + Glycine + H2O <=> Tetrahydrofolate + L-Serine (R00945, EC 2.1.2.1). Catalysed by glycine hydroxymethyltransferase: glyA (ACNOHN_16485).
2. 5,10-Methylenetetrahydrofolate <=> 5,10-Methenyltetrahydrofolate. 5,10-Methylenetetrahydrofolate + NADP+ <=> 5,10-Methenyltetrahydrofolate + NADPH (R01220, EC 1.5.1.5). Catalysed by methylenetetrahydrofolate dehydrogenase (NADP+) / methenyltetrahydrofolate cyclohydrolase: folD (ACNOHN_10940).
3. 5,10-Methenyltetrahydrofolate <=> 10-Formyltetrahydrofolate. 5,10-Methenyltetrahydrofolate + H2O <=> 10-Formyltetrahydrofolate + H+ (R01655, EC 3.5.4.9). Catalysed by methylenetetrahydrofolate dehydrogenase (NADP+) / methenyltetrahydrofolate cyclohydrolase: folD.
4. 10-Formyltetrahydrofolate => Tetrahydrofolate. Reaction R00943.

NAD biosynthesis, aspartate => quinolinate => NAD (module M00115, partly present)
1. L-Aspartate => Iminoaspartate. Reaction R00481 or R07410 or R07407.
2. Iminoaspartate => Quinolinate. Quinolinate + 2 H2O + Orthophosphate <=> Iminoaspartate + Glycerone phosphate (R04292, EC 2.5.1.72). Catalysed by quinolinate synthase: nadA (ACNOHN_04495).
3. Quinolinate => Nicotinate D-ribonucleotide. Nicotinate D-ribonucleotide + Diphosphate + CO2 <=> Quinolinate + 5-Phospho-alpha-D-ribose 1-diphosphate (R03348, EC 2.4.2.19). Catalysed by nicotinate-nucleotide pyrophosphorylase (carboxylating): nadC (ACNOHN_11120).
4. Nicotinate D-ribonucleotide => Deamino-NAD+. ATP + Nicotinate D-ribonucleotide <=> Diphosphate + Deamino-NAD+ (R03005, EC 2.7.7.18). Catalysed by nicotinate-nucleotide adenylyltransferase: nadD (ACNOHN_23540).
5. Deamino-NAD+ => NAD+. Reaction R00189 or R00257.

Pantothenate biosynthesis, valine/L-aspartate => pantothenate (module M00119, partly present)
1. L-Valine <=> 3-Methyl-2-oxobutanoic acid. Reaction R01214.
2. 3-Methyl-2-oxobutanoic acid => 2-Dehydropantoate. 5,10-Methylenetetrahydrofolate + 3-Methyl-2-oxobutanoic acid + H2O <=> Tetrahydrofolate + 2-Dehydropantoate (R01226, EC 2.1.2.11). Catalysed by 3-methyl-2-oxobutanoate hydroxymethyltransferase: panB (ACNOHN_16355).
3. 2-Dehydropantoate => (R)-Pantoate. Reaction R02472.
4. New starting compound: L-Aspartate => beta-Alanine. L-Aspartate <=> beta-Alanine + CO2 (R00489, EC 4.1.1.11). Catalysed by aspartate 1-decarboxylase: panD (ACNOHN_09895).
5. (R)-Pantoate + beta-Alanine => Pantothenate. ATP + (R)-Pantoate + beta-Alanine <=> AMP + Diphosphate + Pantothenate (R02473, EC 6.3.2.1). Catalysed by pantoate--beta-alanine ligase: panC (ACNOHN_09890).

Further reactions
Isochorismate => 2-Succinyl-5-enolpyruvyl-6-hydroxy-3-cyclohexene-1-carboxylate. Isochorismate + 2-Oxoglutarate <=> 2-Succinyl-5-enolpyruvyl-6-hydroxy-3-cyclohexene-1-carboxylate + CO2 (R08165, EC 2.2.1.9). Catalysed by 2-succinyl-5-enolpyruvyl-6-hydroxy-3-cyclohexene-1-carboxylate synthase: menD (ACNOHN_20965).
(1R,6R)-6-Hydroxy-2-succinylcyclohexa-2,4-diene-1-carboxylate => 2-Succinylbenzoate. 2-Succinylbenzoate + H2O <=> (1R,6R)-6-Hydroxy-2-succinylcyclohexa-2,4-diene-1-carboxylate (R04031, EC 4.2.1.113). Catalysed by o-succinylbenzoate synthase: ACNOHN_20955.
2-Succinylbenzoyl-CoA => 1,4-Dihydroxy-2-naphthoyl-CoA. 2-Succinylbenzoyl-CoA <=> 1,4-Dihydroxy-2-naphthoyl-CoA + H2O (R07263, EC 4.1.3.36). Catalysed by naphthoate synthase: menB (ACNOHN_20960).
L-Glutamate => L-Glutamyl-tRNA(Glu). tRNA(Glu) + L-Glutamate + ATP <=> L-Glutamyl-tRNA(Glu) + Diphosphate + AMP (R05578, EC 6.1.1.17). Catalysed by glutamyl-tRNA synthetase: gltX (ACNOHN_02700).
Malonyl-[acyl-carrier protein] => Malonyl-[acp] methyl ester. S-Adenosyl-L-methionine + Malonyl-[acyl-carrier protein] <=> S-Adenosyl-L-homocysteine + Malonyl-[acp] methyl ester (R09543, EC 2.1.1.197). Catalysed by malonyl-CoA O-methyltransferase: bioC (ACNOHN_13570).
Malonyl-[acp] methyl ester => 3-Ketoglutaryl-[acp] methyl ester. Malonyl-[acp] methyl ester + Malonyl-[acyl-carrier protein] <=> 3-Ketoglutaryl-[acp] methyl ester + CO2 + Acyl-carrier protein (R10115, EC 2.3.1.179). Catalysed by 3-oxoacyl-[acyl-carrier-protein] synthase II: fabF (ACNOHN_03450).
Glutaryl-[acp] methyl ester => 3-Ketopimeloyl-[acp] methyl ester. Glutaryl-[acp] methyl ester + Malonyl-[acyl-carrier protein] <=> 3-Ketopimeloyl-[acp] methyl ester + CO2 + Acyl-carrier protein (R10119, EC 2.3.1.179). Catalysed by 3-oxoacyl-[acyl-carrier-protein] synthase II: fabF.
Pimeloyl-[acyl-carrier protein] methyl ester => Pimeloyl-[acyl-carrier protein]. Pimeloyl-[acyl-carrier protein] methyl ester + H2O <=> Pimeloyl-[acyl-carrier protein] + Methanol (R09725, EC 3.1.1.85). Catalysed by pimeloyl-[acyl-carrier protein] methyl ester esterase: ACNOHN_13575.
2,5-Diamino-6-(5-phospho-D-ribosylamino)pyrimidin-4(3H)-one => 5-Amino-6-(5'-phosphoribosylamino)uracil. 2,5-Diamino-6-(5-phospho-D-ribosylamino)pyrimidin-4(3H)-one + H2O <=> 5-Amino-6-(5'-phosphoribosylamino)uracil + Ammonia (R03459, EC 3.5.4.26). Catalysed by diaminohydroxyphosphoribosylaminopyrimidine deaminase / 5-amino-6-(5-phosphoribosylamino)uracil reductase: ribD (ACNOHN_02000).
5-Amino-6-(5'-phosphoribosylamino)uracil => 5-Amino-6-(5'-phospho-D-ribitylamino)uracil. 5-Amino-6-(5'-phospho-D-ribitylamino)uracil + NADP+ <=> 5-Amino-6-(5'-phosphoribosylamino)uracil + NADPH + H+ (R03458, EC 1.1.1.193). Catalysed by diaminohydroxyphosphoribosylaminopyrimidine deaminase / 5-amino-6-(5-phosphoribosylamino)uracil reductase: ribD.
5-Amino-6-(1-D-ribitylamino)uracil + L-3,4-Dihydroxybutan-2-one 4-phosphate => 6,7-Dimethyl-8-(D-ribityl)lumazine. 5-Amino-6-(1-D-ribitylamino)uracil + L-3,4-Dihydroxybutan-2-one 4-phosphate <=> 6,7-Dimethyl-8-(D-ribityl)lumazine + 2 H2O + Orthophosphate (R04457, EC 2.5.1.78). Catalysed by 6,7-dimethyl-8-ribityllumazine synthase: ribH (ACNOHN_09750).
L-Tyrosine => Iminoglycine. L-Tyrosine + S-Adenosyl-L-methionine + Reduced acceptor <=> Iminoglycine + 4-Cresol + 5'-Deoxyadenosine + L-Methionine + Acceptor (R10246, EC 4.1.99.19). Catalysed by 2-iminoacetate synthase: thiH (ACNOHN_16130), hydG (ACNOHN_22535).
Aminoimidazole ribotide => 4-Amino-2-methyl-5-(phosphooxymethyl)pyrimidine. Aminoimidazole ribotide + S-Adenosyl-L-methionine <=> 4-Amino-2-methyl-5-(phosphooxymethyl)pyrimidine + 5'-Deoxyadenosine + L-Methionine + Formate + CO (R03472, EC 4.1.99.17). Catalysed by phosphomethylpyrimidine synthase: thiC (ACNOHN_16135).
Thiamin monophosphate => Thiamin diphosphate. ATP + Thiamin monophosphate <=> ADP + Thiamin diphosphate (R00617, EC 2.7.4.16). Catalysed by thiamine-monophosphate kinase: thiL (ACNOHN_23120).
7,8-Dihydroneopterin => 6-(Hydroxymethyl)-7,8-dihydropterin. 7,8-Dihydroneopterin <=> Glycolaldehyde + 6-(Hydroxymethyl)-7,8-dihydropterin (R03504, EC 4.1.2.25). Catalysed by 7,8-dihydroneopterin aldolase/epimerase/oxygenase: folB (ACNOHN_00030).
6-(Hydroxymethyl)-7,8-dihydropterin => Dihydropteroate. 6-(Hydroxymethyl)-7,8-dihydropterin + 4-Aminobenzoate <=> Dihydropteroate + H2O (R03066, EC 2.5.1.15). Catalysed by dihydropteroate synthase: folP (ACNOHN_02250).
6-Hydroxymethyl-7,8-dihydropterin diphosphate => Dihydropteroate. 6-Hydroxymethyl-7,8-dihydropterin diphosphate + 4-Aminobenzoate <=> Diphosphate + Dihydropteroate (R03067, EC 2.5.1.15). Catalysed by dihydropteroate synthase: folP.
4-Phospho-D-erythronate <=> 2-Oxo-3-hydroxy-4-phosphobutanoate. 4-Phospho-D-erythronate + NAD+ <=> 2-Oxo-3-hydroxy-4-phosphobutanoate + NADH + H+ (R04210, EC 1.1.1.290). Catalysed by erythronate-4-phosphate dehydrogenase: pdxB (ACNOHN_03435).
2-Oxo-3-hydroxy-4-phosphobutanoate <=> O-Phospho-4-hydroxy-L-threonine. O-Phospho-4-hydroxy-L-threonine + 2-Oxoglutarate <=> 2-Oxo-3-hydroxy-4-phosphobutanoate + L-Glutamate (R05085, EC 2.6.1.52). Catalysed by phosphoserine aminotransferase: serC (ACNOHN_18350).
Pyridoxine phosphate => Pyridoxal phosphate. Pyridoxine phosphate + Oxygen <=> Hydrogen peroxide + Pyridoxal phosphate (R00278, EC 1.4.3.5). Catalysed by pyridoxamine 5'-phosphate oxidase: pdxH (ACNOHN_11050).
Pantetheine 4'-phosphate => Dephospho-CoA. ATP + Pantetheine 4'-phosphate <=> Diphosphate + Dephospho-CoA (R03035, EC 2.7.7.3). Catalysed by pantetheine-phosphate adenylyltransferase: coaD (ACNOHN_05185).
L-Glutamine => Carbamoyl phosphate. 2 ATP + L-Glutamine + HCO3- + H2O <=> 2 ADP + Orthophosphate + L-Glutamate + Carbamoyl phosphate (R00575, EC 6.3.5.5). Catalysed by carbamoyl-phosphate synthase large subunit: carB (ACNOHN_15230); carbamoyl-phosphate synthase small subunit: carA (ACNOHN_15225).
Carbamoyl phosphate => N-Carbamoyl-L-aspartate. Carbamoyl phosphate + L-Aspartate <=> Orthophosphate + N-Carbamoyl-L-aspartate (R01397, EC 2.1.3.2). Catalysed by aspartate carbamoyltransferase catalytic subunit: pyrB (ACNOHN_16505); aspartate carbamoyltransferase regulatory subunit: pyrI (ACNOHN_16500).
Orotate + 5-Phospho-alpha-D-ribose 1-diphosphate => Orotidine 5'-phosphate. Orotidine 5'-phosphate + Diphosphate <=> Orotate + 5-Phospho-alpha-D-ribose 1-diphosphate (R01870, EC 2.4.2.10). Catalysed by orotate phosphoribosyltransferase: pyrE (ACNOHN_01985).
Orotidine 5'-phosphate => UMP. Orotidine 5'-phosphate <=> UMP + CO2 (R00965, EC 4.1.1.23). Catalysed by orotidine-5'-phosphate decarboxylase: pyrF (ACNOHN_09595).
8-Amino-7-(carboxyamino)nonanoate => Dethiobiotin. 8-Amino-7-(carboxyamino)nonanoate + ATP <=> Dethiobiotin + ADP + Orthophosphate (R12934, EC 6.3.3.3). Catalysed by dethiobiotin synthetase: bioD.
GTP => 7,8-Dihydroneopterin 3'-triphosphate. GTP + H2O <=> 7,8-Dihydroneopterin 3'-triphosphate + Formate (R00424, EC 3.5.4.16). Catalysed by GTP cyclohydrolase IA: folE (ACNOHN_08355).
Enzyme N6-(dihydrolipoyl)lysine <=> Enzyme N6-(lipoyl)lysine. Enzyme N6-(dihydrolipoyl)lysine + NAD+ <=> Enzyme N6-(lipoyl)lysine + NADH + H+ (R07618, EC 1.8.1.4). Catalysed by dihydrolipoyl dehydrogenase: lpdA (ACNOHN_04365), lpdA (ACNOHN_20915).
L-Methionine => S-Adenosyl-L-methionine. Orthophosphate + Diphosphate + S-Adenosyl-L-methionine <=> ATP + L-Methionine + H2O (R00177, EC 2.5.1.6). Catalysed by S-adenosylmethionine synthetase: metK (ACNOHN_04300).
Nicotinate => Nicotinate D-ribonucleotide. Nicotinate D-ribonucleotide + Diphosphate + ADP + Orthophosphate <=> Nicotinate + 5-Phospho-alpha-D-ribose 1-diphosphate + ATP + H2O + H+ (R01724, EC 6.3.4.21). Catalysed by nicotinate phosphoribosyltransferase: pncB (ACNOHN_23215).

Modules complete in this genome
Adenine ribonucleotide biosynthesis, IMP => ADP,ATP (M00049)
Coenzyme A biosynthesis, pantothenate => CoA (M00120)
Biotin biosynthesis, pimeloyl-ACP/CoA => biotin (M00123)
Lipoic acid biosynthesis, plants and bacteria, octanoyl-ACP => dihydrolipoyl-E2/H (M00881)
